FNEB6-bin-4_model_KBase_model (celawson87/reverseEcology): Methane metabolism
Organism: an organism or community that the file does not name
4 reactions and 6 genes.
The model file names no subsystems; reactions are grouped by the subsystem or pathway that their identifiers have in BiGG, VMH, KEGG or MetaCyc, so a group may be only a fragment of its pathway.

1. D arabino hex 3 ulose 6 phosphate isomerase (rxn03644_c0), EC 5.3.1.27
   D-arabino-6-Phospho-hex-3-ulose ⇌ D-fructose-6-phosphate  (cytosol_0)
   Genes: ((FNEB6-bin-4.genome.CDS.4583)) or ((FNEB6-bin-4.genome.CDS.3119))

2. ATP:D-fructose-6-phosphate 1-phosphotransferase (rxn00545_c0), EC 2.7.1.11
   ATP + D-fructose-6-phosphate ⇌ ADP + H+ + D-fructose-1,6-bisphosphate  (cytosol_0)
   Genes: FNEB6-bin-4.genome.CDS.2836

3. D-Fructose-1,6-bisphosphate 1-phosphohydrolase (rxn00549_c0), EC 3.1.3.11
   H2O + D-fructose-1,6-bisphosphate → Phosphate + D-fructose-6-phosphate  (cytosol_0)
   Genes: FNEB6-bin-4.genome.CDS.4736

4. D fructose 1 6 bisphosphate D glyceraldehyde 3 phosphate lyase glycerone phosphate forming (rxn00786_c0), EC 4.1.2.13
   D-fructose-1,6-bisphosphate ⇌ Glycerone-phosphate + Glyceraldehyde3-phosphate  (cytosol_0)
   Genes: FNEB6-bin-4.genome.CDS.2739 or FNEB6-bin-4.genome.CDS.4737